KEGGMatrix (TheMEMOLab/SalmonMicrobialGenomeAtlas_SMGA): Glycosylphosphatidylinositol (GPI)-anchor biosynthesis
Organism: an organism or community that the file does not name
11 reactions.
The model file names no subsystems; reactions are grouped by the subsystem or pathway that their identifiers have in BiGG, VMH, KEGG or MetaCyc, so a group may be only a fragment of its pathway.

reaction | equation | compartment | EC | gene rule | PMID
R05916: R05916_c | Phosphatidylinositol + UDP-N-acetylglucosamine <=> UDP + (GlcNAc)1(Ino-P)1 | cytosol | - | - | -
R05917 | H2O + (GlcNAc)1(Ino-P)1 <=> ac + (GlcN)1(Ino-P)1 | cytosol | - | - | -
R05918: R05918_c | Palmitoyl-CoA (n-C16:0CoA) + (GlcN)1(Ino-P)1 <=> CoA + (GlcN)1(Ino(acyl)-P)1 | cytosol | - | - | -
R05919: R05919_c | (GlcN)1(Ino(acyl)-P)1 + Dolichyl phosphate D-mannose <=> Dolichyl phosphate + (GlcN)1(Ino(acyl)-P)1(Man)1 | cytosol | - | - | -
R05920 | Phosphatidylethanolamine + (GlcN)1(Ino(acyl)-P)1(Man)1 <=> 1,2-Diacyl-sn-glycerol + (GlcN)1(Ino(acyl)-P)1(Man)1(EtN)1(P)1 | cytosol | - | - | -
R05924 | Phosphatidylethanolamine + (GlcN)1(Ino(acyl)-P)1(Man)4(EtN)2(P)2 <=> 1,2-Diacyl-sn-glycerol + (GlcN)1(Ino(acyl)-P)1(Man)4(EtN)3(P)3 | cytosol | - | - | -
R08107 | Phosphatidylethanolamine + (GlcN)1(Ino(acyl)-P)1(Man)3(EtN)1(P)1 <=> 1,2-Diacyl-sn-glycerol + (GlcN)1(Ino(acyl)-P)1(Man)3(EtN)2(P)2 | cytosol | - | - | -
R05921 | Dolichyl phosphate D-mannose + (GlcN)1(Ino(acyl)-P)1(Man)1(EtN)1(P)1 <=> Dolichyl phosphate + (GlcN)1(Ino(acyl)-P)1(Man)2(EtN)1(P)1 | cytosol | - | - | -
R05922: R05922_c | Dolichyl phosphate D-mannose + (GlcN)1(Ino(acyl)-P)1(Man)2(EtN)1(P)1 <=> Dolichyl phosphate + (GlcN)1(Ino(acyl)-P)1(Man)3(EtN)1(P)1 | cytosol | - | - | -
R07129 | Dolichyl phosphate D-mannose + (GlcN)1(Ino(acyl)-P)1(Man)3(EtN)1(P)1 <=> Dolichyl phosphate + (GlcN)1(Ino(acyl)-P)1(Man)4(EtN)1(P)1 | cytosol | - | - | -
R06623 | H2O + (GlcN)1(Ino-P)1 <=> 1,2-diacyl-sn-glycerol 3-phosphate + 6-(alpha-D-glucosaminyl)-1D-myo-inositol | cytosol | - | - | -